Transport in Pseudomonas putida KT2440
Subsystem of prepared_model (Unsaif/metabolic_modelling_advancements), a genome-scale metabolic model of Pseudomonas putida KT2440. It holds 13 reactions and 21 genes.
The model file names no subsystems; reactions are grouped by the subsystem or pathway that their identifiers have in BiGG, VMH, KEGG or MetaCyc, so a group may be only a fragment of its pathway.

1. Cytochrome c peroxidase (CCPpp)
   2 Ferrocytochrome c [cytosol] + Hydrogen peroxide [periplasm] → 2 Ferricytochrome c [cytosol] + 2 H2O [periplasm]
   Genes: PP_2943

2. Glycine transport via ABC system (GLYabcpp)
   ATP [cytosol] + Glycine [periplasm] + H2O [cytosol] → ADP [cytosol] + Glycine [cytosol] + H+ [cytosol] + Phosphate [cytosol]
   Genes: yhdW and yhdY and yhdZ and yhdX

3. Taurine transport via ABC system (TAURabc), EC 3.6.3.36
   ATP [cytosol] + H2O [cytosol] + Taurine [extracellular space] → ADP [cytosol] + H+ [cytosol] + Phosphate [cytosol] + Taurine [cytosol]
   Genes: tauB-I or tauB-II

4. Phosphate transport via ABC system (PIabc), EC 3.6.3.27
   ATP [cytosol] + H2O [cytosol] + Phosphate [extracellular space] → ADP [cytosol] + H+ [cytosol] + 2 Phosphate [cytosol]
   Genes: pstB-I or pstB-II

5. Putrescine transport via ABC system (PTRCabc), EC 3.6.3.31
   ATP [cytosol] + H2O [cytosol] + Putrescine [extracellular space] → ADP [cytosol] + H+ [cytosol] + Phosphate [cytosol] + Putrescine [cytosol]
   Genes: PP_0411 or ydcT or PP_1722 or PP_3817 or spuF

6. Heme transport via ABC system (HEMEti), EC 3.6.3.41
   ATP [cytosol] + H2O [cytosol] + Protoheme [extracellular space] → ADP [cytosol] + H+ [cytosol] + Protoheme [cytosol] + Phosphate [cytosol]
   Genes: ccmA

7. Molybdate transport via ABC system (MOBDabc), EC 3.6.3.29
   ATP [cytosol] + H2O [cytosol] + Molybdate [extracellular space] → ADP [cytosol] + H+ [cytosol] + Molybdate [cytosol] + Phosphate [cytosol]
   Genes: modC

8. Sulfate transport via ABC system (SULabc), EC 3.6.3.25
   ATP [cytosol] + H2O [cytosol] + Sulfate [extracellular space] → ADP [cytosol] + H+ [cytosol] + Phosphate [cytosol] + Sulfate [cytosol]
   Genes: cysA or fbpC

9. DsbA protein reoxidation reaction (aerobic) (DSBAO1)
   Periplasmic protein disulfide isomerase I (reduced) [periplasm] + Ubiquinone-8 [cytosol] → Periplasmic protein disulfide isomerase I (oxidized) [periplasm] + Ubiquinol-8 [cytosol]
   Genes: (dsbA and PP_0190) or (dsbA and dsbB)

10. 4abz uptake (medium preparation v1, no gene) (MEDt_4abz)
   4-Aminobenzoate [extracellular space] → 4-Aminobenzoate [cytosol]

11. pydxn uptake (medium preparation v1, no gene) (MEDt_pydxn)
   Pyridoxine [extracellular space] → Pyridoxine [cytosol]

12. ribflv uptake (medium preparation v1, no gene) (MEDt_ribflv)
   Riboflavin [extracellular space] → Riboflavin [cytosol]

13. slnt uptake (medium preparation v1, no gene) (MEDt_slnt)
   Selenite [extracellular space] → Selenite [cytosol]

Genes: PP_2943, yhdW, yhdY, yhdZ, yhdX, tauB-I, tauB-II, pstB-I, pstB-II, PP_0411, ydcT, PP_1722, PP_3817, spuF, ccmA, modC, cysA, fbpC, dsbA, PP_0190, dsbB